Cationic antimicrobial peptide (CAMP) resistance - Flavobacterium psychrophilum v4-33
KEGG pathway fpk01503
Organism: Flavobacterium psychrophilum v4-33 (Prokaryotes > Bacteria > Bacteroidota > Flavobacterium)
Projected from a reference pathway through KEGG orthologs, so not all of it need apply to this organism.
Class: Human Diseases > Drug resistance: antimicrobial

Interactions and regulation (reference wiring, genes placed by orthology):
  IA06_04315 [acrA]/IA06_08720 [acrA] binds IA06_04320 [acrB]/IA06_08715 [acrB].
  The complex of IA06_04315 [acrA]/IA06_08720 [acrA] + IA06_04320 [acrB]/IA06_08715 [acrB] binds IA06_02470 [tolC] group (IA06_02470 [tolC], IA06_08725 [tolC], IA06_10370 [tolC], IA06_11880 [tolC]).
  IA06_04535 [lpxA] activates KDO2-lipid A.

Genes:
  IA06_01950: hypothetical protein [K01448; EC 3.5.1.28]
  IA06_03720: N-acetylmuramoyl-L-alanine amidase [K01448; EC 3.5.1.28]
  IA06_09180: peptidylprolyl isomerase [K03767; EC 5.2.1.8]
  IA06_09265: peptidylprolyl isomerase [K03767; EC 5.2.1.8]
  IA06_04315: hemolysin D [K03585]
  IA06_08720: RND transporter [K03585]
  IA06_04320: multidrug transporter AcrB [K18138]
  IA06_08715: multidrug transporter AcrB [K18138]
  IA06_02470: transporter [K12340]
  IA06_08725: transporter [K12340]
  IA06_10370: transporter [K12340]
  IA06_11880: transporter [K12340]
  IA06_04535: acyl-ACP--UDP-N-acetylglucosamine O-acyltransferase [K00677; EC 2.3.1.129]
